Cardiolipin Biosynthesis CL(16:1(9Z)/22:5(7Z,10Z,13Z,16Z,19Z)/22:5(4Z,7Z,10Z,13Z,16Z)/16:0) (SMP0027872, PW028749)

Organism: Homo sapiens
Category: Metabolic

Summary:
Cardiolipin (CL) is an important component of the inner mitochondrial membrane where it constitutes about 20% of the total lipid composition. It is essential for the optimal function of numerous enzymes that are involved in mitochondrial energy metabolism. (Wikipedia) Cardiolipin biosynthesis occurs mainly in the mitochondria, but there also exists an alternative synthesis route for CDP-diacylglycerol that takes place in the endoplasmic reticulum. This second route may supplement this pathway. All membrane-localized enzymes are coloured dark green in the image. First, dihydroxyacetone phosphate (or glycerone phosphate) from glycolysis is used by the cytosolic enzyme glycerol-3-phosphate dehydrogenase [NAD(+)] to synthesize sn-glycerol 3-phosphate. Second, the mitochondrial outer membrane enzyme glycerol-3-phosphate acyltransferase esterifies an acyl-group to the sn-1 position of sn-glycerol 3-phosphate to form 1-acyl-sn-glycerol 3-phosphate (lysophosphatidic acid or LPA). Third, the enzyme 1-acyl-sn-glycerol-3-phosphate acyltransferase converts LPA into phosphatidic acid (PA or 1,2-diacyl-sn-glycerol 3-phosphate) by esterifying an acyl-group to the sn-2 position of the glycerol backbone. PA is then transferred to the inner mitochondrial membrane to continue cardiolipin synthesis. Fourth, magnesium-dependent phosphatidate cytidylyltransferase catalyzes the conversion of PA into CDP-diacylglycerol. Fifth, CDP-diacylglycerol--glycerol-3-phosphate 3-phosphatidyltransferase synthesizes phosphatidylglycerophosphate (PGP). Sixth, phosphatidylglycerophosphatase and protein-tyrosine phosphatase dephosphorylates PGP to form phosphatidylglycerol (PG). Last, cardiolipin synthase catalyzes the synthesis of cardiolipin by transferring a phosphatidyl group from a second CDP-diacylglycerol to PG. It requires a divalent metal cation cofactor.

Reactions and transport:
1. NADH + Dihydroxyacetone phosphate + Hydrogen Ion => NAD + Glycerol 3-phosphate; enzyme: Glycerol-3-phosphate dehydrogenase [NAD(+)], cytoplasmic (GPD1)
2. Palmitoleyl-CoA + Glycerol 3-phosphate => Coenzyme A + LPA(16:1(9Z)/0:0); enzyme: Glycerol-3-phosphate acyltransferase 1, mitochondrial (GPAM)
3. Clupanodonoyl-CoA + LPA(16:1(9Z)/0:0) => Coenzyme A + PA(16:1(9Z)/22:5(7Z,10Z,13Z,16Z,19Z)); enzyme: 1-acyl-sn-glycerol-3-phosphate acyltransferase epsilon (AGPAT5)
4. PA(16:1(9Z)/22:5(7Z,10Z,13Z,16Z,19Z)) + Cytidine triphosphate => Pyrophosphate + CDP-DG(16:1(9Z)/22:5(7Z,10Z,13Z,16Z,19Z)); enzyme: Phosphatidate cytidylyltransferase 2 (CDS2); EC 2.7.7.41
5. Glycerol 3-phosphate + CDP-DG(16:1(9Z)/22:5(7Z,10Z,13Z,16Z,19Z)) => Cytidine monophosphate + PGP(16:1(9Z)/22:5(7Z,10Z,13Z,16Z,19Z)); enzyme: CDP-diacylglycerol--glycerol-3-phosphate 3-phosphatidyltransferase, mitochondrial (PGS1); EC 2.7.8.5
6. PGP(16:1(9Z)/22:5(7Z,10Z,13Z,16Z,19Z)) + Water => PG(16:1(9Z)/22:5(7Z,10Z,13Z,16Z,19Z)) + Phosphate; enzyme: Phosphatidylglycerophosphatase and protein-tyrosine phosphatase 1 (PTPMT1)
7. PG(16:1(9Z)/22:5(7Z,10Z,13Z,16Z,19Z)) + CDP-DG(22:5(4Z,7Z,10Z,13Z,16Z)/16:0) => Cytidine monophosphate + CL(16:1(9Z)/22:5(7Z,10Z,13Z,16Z,19Z)/22:5(4Z,7Z,10Z,13Z,16Z)/16:0); enzyme: Cardiolipin synthase (CRLS1)

Linked pathways:
Glycolysis via Dihydroxyacetone phosphate

Proteins:
Phosphatidate cytidylyltransferase 2 (CDS2, O95674); Cardiolipin synthase (CRLS1, Q9UJA2); CDP-diacylglycerol--glycerol-3-phosphate 3-phosphatidyltransferase, mitochondrial (PGS1, Q32NB8); Glycerol-3-phosphate acyltransferase 1, mitochondrial (GPAM, Q9HCL2); Glycerol-3-phosphate dehydrogenase [NAD(+)], cytoplasmic (GPD1, P21695); Phosphatidylglycerophosphatase and protein-tyrosine phosphatase 1 (PTPMT1, Q8WUK0); 1-acyl-sn-glycerol-3-phosphate acyltransferase epsilon (AGPAT5, Q9NUQ2)

Metabolites:
CDP-DG(16:1(9Z)/22:5(7Z,10Z,13Z,16Z,19Z)); CDP-DG(22:5(4Z,7Z,10Z,13Z,16Z)/16:0); CL(16:1(9Z)/22:5(7Z,10Z,13Z,16Z,19Z)/22:5(4Z,7Z,10Z,13Z,16Z)/16:0); Clupanodonoyl-CoA; Coenzyme A; Cytidine monophosphate; Cytidine triphosphate; Dihydroxyacetone phosphate; Glycerol 3-phosphate; Hydrogen Ion; LPA(16:1(9Z)/0:0); NAD; NADH; PA(16:1(9Z)/22:5(7Z,10Z,13Z,16Z,19Z)); PG(16:1(9Z)/22:5(7Z,10Z,13Z,16Z,19Z)); PGP(16:1(9Z)/22:5(7Z,10Z,13Z,16Z,19Z)); Palmitoleyl-CoA; Phosphate; Pyrophosphate; Water

References:
PMID 16678169, PMID 21173190, PMID 22409430, PMID 18238778, PMID 16460752, PMID 24549054, PMID 7772607, PMID 14702039, PMID 17974005